One subsystem of SRR9220176.asm1 (Gibbons-Lab/2021_microbiome_course_data), a genome-scale metabolic model of an organism or community that the file does not name: 116 reactions and 98 genes.
The model file names no subsystems; reactions are grouped by the subsystem or pathway that their identifiers have in BiGG, VMH, KEGG or MetaCyc, so a group may be only a fragment of its pathway.

1. 4-amino-4-deoxychorismate synthase, EC 2.6.1.85
   Chorismate + L-Glutamine -> 4-amino-4-deoxychorismate + L-Glutamate  (cytosol)
   Genes: k141_307_4 or k141_307_5 or (k141_307_4 and k141_307_5)

2. 4-aminobenzoate synthase, EC 4.1.3.38
   4-amino-4-deoxychorismate -> 4-Aminobenzoate + H+ + Pyruvate  (cytosol)
   Genes: k141_307_5

3. Dihydropteroate synthase, EC 2.5.1.15
   4-Aminobenzoate + 6-hydroxymethyl-dihydropterin pyrophosphate -> Dihydropteroate + Diphosphate  (cytosol)
   Genes: k141_164_9

4. Dihydrofolate synthase, EC 6.3.2.12, 6.3.2.17
   ATP + Dihydropteroate + L-Glutamate -> ADP + 7,8-Dihydrofolate + H+ + Phosphate  (cytosol)
   Genes: k141_207_58 or k141_358_5

5. Dihydrofolate reductase, EC 1.5.1.3
   7,8-Dihydrofolate + H+ + NADPH <-> NADP+ + 5,6,7,8-Tetrahydrofolate  (cytosol)
   Genes: k141_164_9 or k141_302_47 or k141_313_4

6. 1-deoxy-D-xylulose 5-phosphate synthase, EC 2.2.1.7
   Glyceraldehyde 3-phosphate + H+ + Pyruvate -> CO2 + 1-deoxy-D-xylulose 5-phosphate  (cytosol)
   Genes: k141_313_28

7. 1-deoxy-D-xylulose reductoisomerase, EC 1.1.1.267
   1-deoxy-D-xylulose 5-phosphate + H+ + NADPH -> 2-C-methyl-D-erythritol 4-phosphate + NADP+  (cytosol)
   Genes: k141_358_23

8. 2-C-methyl-D-erythritol 4-phosphate cytidylyltransferase, EC 2.7.7.60
   2-C-methyl-D-erythritol 4-phosphate + CTP + H+ -> 4-(cytidine 5'-diphospho)-2-C-methyl-D-erythritol + Diphosphate  (cytosol)
   Genes: k141_142_1 or k141_86_16

9. 4-(cytidine 5'-diphospho)-2-C-methyl-D-erythritol kinase, EC 2.7.1.148
   4-(cytidine 5'-diphospho)-2-C-methyl-D-erythritol + ATP -> 2-phospho-4-(cytidine 5'-diphospho)-2-C-methyl-D-erythritol + ADP + H+  (cytosol)
   Genes: k141_87_23

10. 2-C-methyl-D-erythritol 2,4-cyclodiphosphate synthase, EC 4.6.1.12
   2-phospho-4-(cytidine 5'-diphospho)-2-C-methyl-D-erythritol -> 2-C-methyl-D-erythritol 2,4-cyclodiphosphate + CMP  (cytosol)
   Genes: k141_86_16

11. 2C-methyl-D-erythritol 2,4 cyclodiphosphate dehydratase
   2-C-methyl-D-erythritol 2,4-cyclodiphosphate + NADH -> 1-hydroxy-2-methyl-2-(E)-butenyl 4-diphosphate + H2O + NAD+  (cytosol)
   Genes: k141_302_42

12. 1-hydroxy-2-methyl-2-(E)-butenyl 4-diphosphate reductase (dmpp), EC 1.17.1.2
   1-hydroxy-2-methyl-2-(E)-butenyl 4-diphosphate + H+ + NADH -> Dimethylallyl diphosphate + H2O + NAD+  (cytosol)
   Genes: k141_301_20 or k141_301_21

13. Dimethylallyltranstransferase, EC 2.5.1.1
   Dimethylallyl diphosphate + Isopentenyl diphosphate -> Geranyl diphosphate + Diphosphate  (cytosol)
   Genes: k141_313_27

14. Geranyltranstransferase, EC 2.5.1.10
   Geranyl diphosphate + Isopentenyl diphosphate -> Farnesyl diphosphate + Diphosphate  (cytosol)
   Genes: k141_313_27 or k141_358_25

15. Undecaprenyl diphosphate synthase, EC 2.5.1.31
   Farnesyl diphosphate + 8 Isopentenyl diphosphate + H+ -> 8 Diphosphate + Undecaprenyl diphosphate  (cytosol)
   Genes: k141_358_25 or (k141_313_27 and k141_358_25)

16. Isopentenyl-diphosphate D-isomerase, EC 5.3.3.2
   Isopentenyl diphosphate <-> Dimethylallyl diphosphate  (cytosol)
   Genes: k141_183_6

17. 1-hydroxy-2-methyl-2-(E)-butenyl 4-diphosphate reductase (ipdp), EC 1.17.1.2
   1-hydroxy-2-methyl-2-(E)-butenyl 4-diphosphate + H+ + NADH -> H2O + Isopentenyl diphosphate + NAD+  (cytosol)
   Genes: k141_301_20 or k141_301_21

18. Thiazole phosphate synthesis
   ATP + L-Cysteine + 1-deoxy-D-xylulose 5-phosphate + L-Tyrosine -> 4-Hydroxy-benzyl alcohol + 4-Methyl-5-(2-phosphoethyl)-thiazole + L-Alanine + AMP + CO2 + H2O + H+ + Diphosphate  (cytosol)
   Genes: k141_197_26 or k141_313_45 or k141_335_22 or k141_93_36 or (k141_141_6 and k141_313_45) or (k141_313_45 and k141_335_22) or (k141_141_5 and k141_141_6 and k141_335_22) or (k141_141_6 and k141_313_45 and k141_335_22)

19. Thiamine-phosphate diphosphorylase, EC 2.5.1.3
   2-Methyl-4-amino-5-hydroxymethylpyrimidine diphosphate + 4-Methyl-5-(2-phosphoethyl)-thiazole + H+ -> Diphosphate + Thiamin monophosphate  (cytosol)
   Genes: k141_57_20 or k141_57_21

20. Thiamine-phosphate kinase, EC 2.7.4.16
   ATP + Thiamin monophosphate -> ADP + Thiamine diphosphate  (cytosol)
   Genes: k141_356_8

21. Thiamin pyrophosphatase, EC 3.6.1.-, 3.6.1.15
   H2O + Thiamine diphosphate -> H+ + Phosphate + Thiamin monophosphate  (cytosol)
   Genes: k141_68_53

22. Alanine transaminase
   L-Alanine + Pyridoxal 5'-phosphate -> Pyridoxamine 5'-phosphate + Pyruvate  (cytosol)
   Genes: k141_302_13

23. Pyridoxamine 5'-phosphate oxidase, EC 1.4.3.5
   H2O + O2 + Pyridoxamine 5'-phosphate -> Hydrogen peroxide + Ammonium + Pyridoxal 5'-phosphate  (cytosol)
   Genes: k141_175_11

24. D-alanine transaminase
   D-Alanine + Pyridoxal 5'-phosphate -> Pyridoxamine 5'-phosphate + Pyruvate  (cytosol)
   Genes: k141_302_13

25. Pyridoxal 5-phosphate phosphatase, EC 3.1.3.74
   H2O + Pyridoxal 5'-phosphate -> Phosphate + Pyridoxal  (cytosol)
   Genes: k141_11_31

26. Pyridoxal 5-phosphate synthase, EC 4.3.3.6
   Glyceraldehyde 3-phosphate + L-Glutamine + D-Ribulose 5-phosphate <-> L-Glutamate + 3 H2O + H+ + Phosphate + Pyridoxal 5'-phosphate  (cytosol)

27. Glutamyl-tRNA synthetase, EC 6.1.1.17, 6.1.1.24
   ATP + L-Glutamate + TRNA (Glu) -> AMP + L-Glutamyl-tRNA(Glu) + Diphosphate  (cytosol)
   Genes: k141_11_35 or k141_313_10

28. Glutamyl-tRNA reductase, EC 1.2.1.70
   L-Glutamyl-tRNA(Glu) + H+ + NADPH -> L-Glutamate 1-semialdehyde + NADP+ + TRNA (Glu)  (cytosol)
   Genes: k141_224_57

29. Glutamate-1-semialdehyde aminotransferase, EC 5.4.3.8
   L-Glutamate 1-semialdehyde <-> 5-Amino-4-oxopentanoate  (cytosol)
   Genes: k141_224_52

30. Porphobilinogen synthase, EC 4.2.1.24
   2 5-Amino-4-oxopentanoate -> 2 H2O + H+ + Porphobilinogen  (cytosol)
   Genes: k141_224_53

31. Hydroxymethylbilane synthase, EC 2.5.1.61, 4.3.1.8
   H2O + 4 Porphobilinogen -> Hydroxymethylbilane + 4 Ammonium  (cytosol)
   Genes: k141_224_55

32. Uroporphyrinogen-III synthase, EC 4.2.1.75
   Hydroxymethylbilane -> H2O + Uroporphyrinogen III  (cytosol)
   Genes: k141_224_54

33. Uroporphyrinogen methyltransferase, EC 2.1.1.107
   2 S-Adenosyl-L-methionine + Uroporphyrinogen III -> 2 S-Adenosyl-L-homocysteine + Dihydrosirohydrochlorin + H+  (cytosol)
   Genes: k141_224_54

34. Sirohydrochlorin dehydrogenase (NAD), EC 1.3.1.76
   Dihydrosirohydrochlorin + NAD+ -> H+ + NADH + Sirohydrochlorin  (cytosol)
   Genes: k141_224_54

35. Sirohydrochlorin ferrochelatase, EC 4.99.1.4
   Fe2+ + Sirohydrochlorin -> 3 H+ + Siroheme  (cytosol)
   Genes: k141_224_54

36. Uroporphyrinogen decarboxylase (uroporphyrinogen III), EC 4.1.1.37
   4 H+ + Uroporphyrinogen III -> 4 CO2 + Coproporphyrinogen III  (cytosol)

37. Coproporphyrinogen oxidase (O2 required), EC 1.3.3.3
   Coproporphyrinogen III + 2 H+ + O2 -> 2 CO2 + 2 H2O + Protoporphyrinogen IX  (cytosol)
   Genes: k141_27_17 or k141_42_65

38. Protoporphyrinogen oxidase (aerobic), EC 1.3.3.4
   1.5 O2 + Protoporphyrinogen IX -> 3 H2O + Protoporphyrin  (cytosol)
   Genes: k141_199_12

39. Ferrochelatase, EC 4.99.1.1
   Fe2+ + Protoporphyrin -> 2 H+ + Protoheme  (cytosol)

40. Oxygen Independent coproporphyrinogen-III oxidase, EC 1.3.98.3, 1.3.99.22
   2 S-Adenosyl-L-methionine + Coproporphyrinogen III -> 2 CO2 + 2 5'-Deoxyadenosine + 2 L-Methionine + Protoporphyrinogen IX  (cytosol)
   Genes: k141_27_17 or k141_42_65

41. 5'-deoxyadenosine nuclosidase
   5'-Deoxyadenosine + H2O -> 5'-deoxyribose + Adenine  (cytosol)
   Genes: k141_124_94

42. O-Phospho-4-hydroxy-L-threonine:2-oxoglutarate aminotransferase, EC 2.6.1.52
   L-Glutamate + 2-Oxo-3-hydroxy-4-phosphobutanoate <-> 2-Oxoglutarate + O-Phospho-4-hydroxy-L-threonine  (cytosol)
   Genes: k141_259_15

43. 4-Hydroxy-L-threonine synthase, EC 4.2.3.1
   H2O + O-Phospho-4-hydroxy-L-threonine -> 4-Hydroxy-L-threonine + Phosphate  (cytosol)
   Genes: k141_25_12

44. Biotin synthase (ala-L producing)
   L-Cysteine + Dethiobiotin <-> L-Alanine + Biotin + 2 H+  (cytosol)
   Genes: k141_239_3

45. Biotin synthase, EC 2.8.1.6
   Dethiobiotin + 2 Sulfur <-> Biotin + Hydrogen sulfide  (cytosol)
   Genes: k141_197_27 or k141_239_3

46. Adenosyl cobinamide kinase, EC 2.7.1.156
   Adenosyl cobinamide + ATP -> Adenosyl cobinamide phosphate + ADP + H+  (cytosol)
   Genes: k141_74_89 or k141_74_91

47. S-adenosylmethione:2-demethylmenaquinone methyltransferase
   2-Demethylmenaquinone 8 + S-Adenosyl-L-methionine -> S-Adenosyl-L-homocysteine + H+ + Menaquinone 8  (cytosol)

48. L-aspartate oxidase
   L-Aspartate + Menaquinone 8 -> H+ + Iminoaspartate + Menaquinol 8  (cytosol)
   Genes: k141_27_7

49. Quinolinate synthase, EC 2.5.1.72
   Dihydroxyacetone phosphate + Iminoaspartate -> 2 H2O + Phosphate + Quinolinate  (cytosol)
   Genes: k141_27_10

50. Nicotinate-nucleotide diphosphorylase (carboxylating), EC 2.4.2.19
   2 H+ + 5-Phospho-alpha-D-ribose 1-diphosphate + Quinolinate -> CO2 + Nicotinate D-ribonucleotide + Diphosphate  (cytosol)
   Genes: k141_27_8

51. 4-amino-2-methyl-5-phosphomethylpyrimidine synthetase
   5-amino-1-(5-phospho-D-ribosyl)imidazole + H2O + NAD+ -> 4-Amino-2-methyl-5-phosphomethylpyrimidine + 2 Formate + 3 H+ + NADH  (cytosol)
   Genes: k141_141_3

52. Phosphomethylpyrimidine kinase, EC 2.7.4.7
   4-Amino-2-methyl-5-phosphomethylpyrimidine + ATP -> 2-Methyl-4-amino-5-hydroxymethylpyrimidine diphosphate + ADP  (cytosol)
   Genes: k141_224_83 or k141_57_20

53. Aspartate 1-decarboxylase, EC 4.1.1.11, 4.1.1.15
   L-Aspartate + H+ -> Beta-Alanine + CO2  (cytosol)
   Genes: k141_34_21

54. Pantothenate synthase, EC 6.3.2.1
   Beta-Alanine + ATP + (R)-Pantoate -> AMP + H+ + (R)-Pantothenate + Diphosphate  (cytosol)
   Genes: k141_34_22

55. Pantothenate kinase, EC 2.7.1.33
   ATP + (R)-Pantothenate -> D-4'-Phosphopantothenate + ADP + H+  (cytosol)
   Genes: k141_224_97

56. Phosphopantothenate-cysteine ligase, EC 6.3.2.5
   D-4'-Phosphopantothenate + CTP + L-Cysteine -> N-((R)-4-Phosphopantothenoyl)-L-cysteine + CMP + H+ + Diphosphate  (cytosol)
   Genes: k141_224_98

57. Phosphopantothenoylcysteine decarboxylase, EC 4.1.1.36
   N-((R)-4-Phosphopantothenoyl)-L-cysteine + H+ -> CO2 + Pantetheine 4'-phosphate  (cytosol)
   Genes: k141_224_98

58. Pantetheine-phosphate adenylyltransferase, EC 2.7.7.3
   ATP + H+ + Pantetheine 4'-phosphate -> Dephospho-CoA + Diphosphate  (cytosol)
   Genes: k141_130_6

59. Dephospho-CoA kinase, EC 2.7.1.24
   ATP + Dephospho-CoA -> ADP + CoA + H+  (cytosol)
   Genes: k141_224_36

60. L-aspartate oxidase
   L-Aspartate + Ubiquinone-8 -> H+ + Iminoaspartate + Ubiquinol-8  (cytosol)
   Genes: k141_27_7

61. L-aspartate oxidase, EC 1.5.99
   L-Aspartate + Fumarate -> H+ + Iminoaspartate + Succinate  (cytosol)
   Genes: k141_27_7

62. L-aspartate oxidase, EC 1.4.3.16
   L-Aspartate + O2 -> Hydrogen peroxide + H+ + Iminoaspartate  (cytosol)
   Genes: k141_27_7

63. Biotin synthase, EC 2.8.1.6
   S-Adenosyl-L-methionine + Dethiobiotin + Sulfur -> Biotin + 5'-Deoxyadenosine + H+ + L-Methionine  (cytosol)
   Genes: k141_239_3

64. 3,4-Dihydroxy-2-butanone-4-phosphate synthase, EC 4.1.99.12
   D-Ribulose 5-phosphate -> 3,4-dihydroxy-2-butanone 4-phosphate + Formate  (cytosol)
   Genes: k141_313_84

65. Riboflavin synthase, EC 2.5.1.78, 2.5.1.9
   4-(1-D-Ribitylamino)-5-aminouracil + 3,4-dihydroxy-2-butanone 4-phosphate -> 6,7-Dimethyl-8-(1-D-ribityl)lumazine + 2 H2O + Phosphate  (cytosol)
   Genes: k141_313_83 or k141_313_85 or (k141_313_83 and k141_313_85)

66. Riboflavin synthase, EC 2.5.1.9
   2 6,7-Dimethyl-8-(1-D-ribityl)lumazine -> 4-(1-D-Ribitylamino)-5-aminouracil + Riboflavin C17H20N4O6  (cytosol)
   Genes: k141_313_83 or k141_313_85 or (k141_313_83 and k141_313_85)

67. Riboflavin kinase, EC 2.7.1.26
   ATP + Riboflavin C17H20N4O6 -> ADP + FMN C17H19N4O9P + H+  (cytosol)
   Genes: k141_310_21

68. FMN adenylyltransferase, EC 2.7.7.2
   ATP + FMN C17H19N4O9P + H+ -> FAD + Diphosphate  (cytosol)
   Genes: k141_310_21

69. FMN reductase, EC 1.5.1.-, 1.5.1.36, 1.5.1.39, 1.5.1.41, 1.5.1.42
   FMN C17H19N4O9P + H+ + NADH -> Reduced FMN + NAD+  (cytosol)
   Genes: k141_301_12

70. FMN reductase, EC 1.5.1.-, 1.5.1.38, 1.5.1.39
   FMN C17H19N4O9P + H+ + NADPH -> Reduced FMN + NADP+  (cytosol)
   Genes: k141_175_79 or k141_307_26

71. 1,4-dihydroxy-2-napthoyl-CoA synthase
   H+ + O-Succinylbenzoyl-CoA -> 1,4-dihydroxy-2-napthoyl-CoA + H2O  (cytosol)

72. 1,4-dihydroxy-2-napthoyl-CoA thioesterase
   1,4-dihydroxy-2-napthoyl-CoA + H2O -> CoA + 1,4-Dihydroxy-2-naphthoate + H+  (cytosol)
   Genes: k141_143_33

73. DTBTST
   2 S-Adenosyl-L-methionine + Dethiobiotin + Sulfur -> Biotin + 2 5'-Deoxyadenosine + 2 L-Methionine  (cytosol)
   Genes: k141_239_3

74. 1-Deoxy-D-xylulose kinase, EC 2.7.1
   ATP + 1-deoxy-D-xylulose -> ADP + 1-deoxy-D-xylulose 5-phosphate + H+  (cytosol)
   Genes: k141_68_33

75. Erythrose 4-phosphate dehydrogenase, EC 1.2.1.72
   D-Erythrose 4-phosphate + H2O + NAD+ <-> 4-Phospho-D-erythronate + 2 H+ + NADH  (cytosol)
   Genes: k141_313_50

76. Erythronate 4-phosphate (4per) dehydrogenase, EC 1.1.1.290
   4-Phospho-D-erythronate + NAD+ <-> H+ + NADH + 2-Oxo-3-hydroxy-4-phosphobutanoate  (cytosol)
   Genes: k141_259_16

77. R01195
   Reduced ferredoxin + H+ + NADP+ -> Oxidized ferredoxin + NADPH  (cytosol)
   Genes: k141_228_17

78. GDP diphosphokinase, EC 2.7.6.5
   ATP + GDP -> AMP + H+ + Guanosine 3',5'-bis(diphosphate)  (cytosol)
   Genes: k141_130_10 or k141_42_63

79. Guanosine-3',5'-bis(diphosphate) 3'-diphosphatase, EC 3.1.7.2
   H2O + Guanosine 3',5'-bis(diphosphate) -> GDP + Diphosphate  (cytosol)
   Genes: k141_130_10 or k141_42_63

80. Glutathione oxidoreductase, EC 1.8.1.7
   Oxidized glutathione + H+ + NADPH <-> 2 Reduced glutathione + NADP+  (cytosol)

81. Glutathione hydralase (periplasmic), EC 3.4.19.13
   Reduced glutathione + H2O -> Cys Gly + L-Glutamate  (periplasm)

82. GTP cyclohydrolase I, EC 3.5.4.16
   GTP + H2O -> 2-Amino-4-hydroxy-6-(erythro-1,2,3-trihydroxypropyl)dihydropteridine triphosphate + Formate + H+  (cytosol)
   Genes: k141_164_11

83. Dihydroneopterin triphosphate pyrophosphatase, EC 3.6.1.67
   2-Amino-4-hydroxy-6-(erythro-1,2,3-trihydroxypropyl)dihydropteridine triphosphate + H2O -> Dihydroneopterin monophosphate + H+ + Diphosphate  (cytosol)
   Genes: k141_14_15 or k141_164_26 or k141_25_33 or k141_379_11

84. Dihydroneopterin monophosphate dephosphorylase, EC 3.6.1.-
   Dihydroneopterin monophosphate + H2O -> Dihydroneopterin + Phosphate  (cytosol)
   Genes: k141_14_15 or k141_164_26 or k141_25_33 or k141_379_11

85. Dihydroneopterin aldolase reversible, EC 4.1.2.25
   Dihydroneopterin <-> 6-hydroxymethyl dihydropterin + Glycolaldehyde  (cytosol)
   Genes: k141_124_120

86. 6-hydroxymethyl-dihydropterin pyrophosphokinase, EC 2.7.6.3
   6-hydroxymethyl dihydropterin + ATP -> 6-hydroxymethyl-dihydropterin pyrophosphate + AMP + H+  (cytosol)
   Genes: k141_164_8

87. GTP cyclohydrolase II (25drapp), EC 3.5.4.25
   GTP + 3 H2O -> 2,5-Diamino-6-(ribosylamino)-4-(3H)-pyrimidinone 5'-phosphate + Formate + 2 H+ + Diphosphate  (cytosol)
   Genes: k141_313_84

88. Diaminohydroxyphosphoribosylaminopryrimidine deaminase (25drapp), EC 3.5.4.26
   2,5-Diamino-6-(ribosylamino)-4-(3H)-pyrimidinone 5'-phosphate + H2O + H+ -> 5-Amino-6-(5'-phosphoribosylamino)uracil + Ammonium  (cytosol)
   Genes: k141_313_82

89. 5-amino-6-(5-phosphoribosylamino)uracil reductase, EC 1.1.1.193
   5-Amino-6-(5'-phosphoribosylamino)uracil + H+ + NADPH -> 5-Amino-6-(5'-phosphoribitylamino)uracil + NADP+  (cytosol)
   Genes: k141_313_82

90. Pyrimidine phosphatase, EC 3.1.3.-, 3.1.3.104
   5-Amino-6-(5'-phosphoribitylamino)uracil + H2O -> 4-(1-D-Ribitylamino)-5-aminouracil + Phosphate  (cytosol)
   Genes: k141_307_11 or (k141_313_83 and k141_313_85)

91. GTP diphosphokinase, EC 2.7.6.5
   ATP + GTP -> AMP + Guanosine 3'-diphosphate 5'-triphosphate + H+  (cytosol)
   Genes: k141_130_10 or k141_42_63

92. Guanosine 3'-diphosphate 5'-triphosphate 3'-diphosphatase, EC 3.1.7.2
   Guanosine 3'-diphosphate 5'-triphosphate + H2O -> GTP + Diphosphate  (cytosol)
   Genes: k141_42_63

93. Hydroxyethylthiazole kinase, EC 2.7.1.50
   4-Methyl-5-(2-hydroxyethyl)-thiazole + ATP -> 4-Methyl-5-(2-phosphoethyl)-thiazole + ADP + H+  (cytosol)
   Genes: k141_119_16 or k141_197_26 or k141_238_4 or k141_57_21

94. Hydroxymethylpyrimidine kinase (ATP), EC 2.7.1.49
   4-Amino-5-hydroxymethyl-2-methylpyrimidine + ATP -> 4-Amino-2-methyl-5-phosphomethylpyrimidine + ADP + H+  (cytosol)
   Genes: k141_57_20

95. Isochorismate synthase, EC 5.4.4.2
   Chorismate <-> Isochorismate  (cytosol)

96. Isochorismatase, EC 3.3.2.1
   H2O + Isochorismate -> 2,3-Dihydro-2,3-dihydroxybenzoate + Pyruvate  (cytosol)

97. 2,3-dihydro-2,3-dihydroxybenzoate dehydrogenase, EC 1.3.1.28
   2,3-Dihydro-2,3-dihydroxybenzoate + NAD+ <-> 2,3-Dihydroxybenzoate + H+ + NADH  (cytosol)
   Genes: k141_313_4

98. 2,3-dihydroxybenzoate adenylate synthase, EC 2.7.7.58
   2,3-Dihydroxybenzoate + ATP + H+ -> (2,3-Dihydroxybenzoyl)adenylate + Diphosphate  (cytosol)

99. Enterochelin synthase
   3 (2,3-Dihydroxybenzoyl)adenylate + 3 L-seryl-AMP -> 6 AMP + Enterochelin + 10 H+  (cytosol)

100. L threonine kinase, EC 2.7.1.177
   ATP + L-Threonine -> ADP + H+ + L-Threonine O-3-phosphate  (cytosol)
   Genes: k141_69_26

101. L threonine phosphate decarboxylase, EC 4.1.1.81
   H+ + L-Threonine O-3-phosphate -> D-1-Aminopropan-2-ol O-phosphate + CO2  (cytosol)
   Genes: k141_224_32 or k141_224_87

102. NAD diphosphatase, EC 3.6.1.22, 3.6.1.9
   H2O + NAD+ -> AMP + 2 H+ + NMN  (cytosol)
   Genes: k141_262_17 or k141_50_60

103. Nicotinamide-nucleotide adenylyltransferase, EC 2.7.7.1, 2.7.7.18
   ATP + H+ + NMN -> NAD+ + Diphosphate  (cytosol)
   Genes: k141_143_19

104. Nicotinamide-nucleotide amidase, EC 3.5.1.42
   H2O + NMN -> Ammonium + Nicotinate D-ribonucleotide  (cytosol)
   Genes: k141_116_10

105. NAD kinase, EC 2.7.1.23
   ATP + NAD+ -> ADP + H+ + NADP+  (cytosol)
   Genes: k141_313_30

106. NAD synthase (nh3), EC 6.3.1.5, 6.3.5.1
   ATP + Deamino-NAD+ + Ammonium -> AMP + H+ + NAD+ + Diphosphate  (cytosol)
   Genes: k141_339_69

107. Nicotinamidase, EC 3.5.1.19
   H2O + Nicotinamide -> Nicotinate + Ammonium  (cytosol)
   Genes: k141_313_94

108. Nicotinic acid mononucleotide pyrophosphorylase, EC 6.3.4.21
   ATP + H2O + Nicotinate + 5-Phospho-alpha-D-ribose 1-diphosphate -> ADP + Nicotinate D-ribonucleotide + Phosphate + Diphosphate  (cytosol)
   Genes: k141_250_27

109. Pyridoxamine kinase, EC 2.7.1.35
   ATP + Pyridoxamine -> ADP + H+ + Pyridoxamine 5'-phosphate  (cytosol)
   Genes: k141_224_83

110. (L-seryl)adenylate synthase
   ATP + H+ + L-Serine <-> Diphosphate + L-seryl-AMP  (cytosol)
   Genes: k141_300_42

111. Tyrosine lyase, EC 4.1.99.19
   S-Adenosyl-L-methionine + NADPH + L-Tyrosine -> P-Cresol + 5'-Deoxyadenosine + Dehydroglycine + H+ + L-Methionine + NADP+  (cytosol)
   Genes: k141_141_6

112. 3-methyl-2-oxobutanoate hydroxymethyltransferase, EC 2.1.2.11
   3-Methyl-2-oxobutanoate + H2O + 5,10-Methylenetetrahydrofolate -> 2-Dehydropantoate + 5,6,7,8-Tetrahydrofolate  (cytosol)

113. 2-dehydropantoate 2-reductase, EC 1.1.1.169
   2-Dehydropantoate + H+ + NADPH -> NADP+ + (R)-Pantoate  (cytosol)
   Genes: k141_164_1 or k141_313_87

114. Pyridoxine 5'-phosphate oxidase, EC 1.4.3.5
   O2 + Pyridoxine 5'-phosphate -> Hydrogen peroxide + Pyridoxal 5'-phosphate  (cytosol)
   Genes: k141_175_11

115. Pyridoxine 5-phosphate phosphatase, EC 3.1.3.74
   H2O + Pyridoxine 5'-phosphate -> Phosphate + Pyridoxine  (cytosol)
   Genes: k141_11_31

116. Pyridoxine kinase, EC 2.7.1.35
   ATP + Pyridoxine -> ADP + H+ + Pyridoxine 5'-phosphate  (cytosol)
   Genes: k141_224_83

Subsystem: Cofactor and Prosthetic Group Biosynthesis